One subsystem of Lactobacillus reuteri strain 121 (Tjmoutinho/Lactobacillus), a genome-scale metabolic model of Limosilactobacillus reuteri: 8 reactions and 9 genes.
The model file names no subsystems; reactions are grouped by the subsystem or pathway that their identifiers have in BiGG, VMH, KEGG or MetaCyc, so a group may be only a fragment of its pathway.

reaction | equation | compartment | EC | gene rule | PMID
ATP:thiamine diphosphotransferase | ATP + Thiamin <=> AMP + TPP + H+ | cytosol | 2.7.6.2 | 1598_._276_._peg_._398 | -
ATP:thiamin-phosphate phosphotransferase | ATP + H+ + Thiamine phosphate <=> ADP + TPP | cytosol | 2.7.4.16 | 1598_._276_._peg_._667 | -
Thiamin hydrolase | H2O + Thiamin => H+ + Toxopyrimidine + 4-Methyl-5--2-hydroxyethyl-thiazole | cytosol | 3.5.99.2 | 1598_._276_._peg_._519 | -
ATP:4-amino-5-hydroxymethyl-2-methylpyrimidine 5-phosphotransferase | ATP + Toxopyrimidine <=> ADP + H+ + 4-Amino-5-phosphomethyl-2-methylpyrimidine | cytosol | 2.7.1.49 | 1598_._276_._peg_._284 or 1598_._276_._peg_._534 or 1598_._276_._peg_._535 | -
ATP:4-amino-2-methyl-5-phosphomethylpyrimidine phosphotransferase | ATP + H+ + 4-Amino-5-phosphomethyl-2-methylpyrimidine <=> ADP + 4-Amino-2-methyl-5-diphosphomethylpyrimidine | cytosol | 2.7.4.7 | 1598_._276_._peg_._284 or 1598_._276_._peg_._534 or 1598_._276_._peg_._535 | -
2-methyl-4-amino-5-hydroxymethylpyrimidine-diphosphate:4-methyl-5-(2-phosphoethyl)-thiazole 2-methyl-4-aminopyridine-5-methenyltransferase | 4-Methyl-5--2-phosphoethyl-thiazole + 4-Amino-2-methyl-5-diphosphomethylpyrimidine <=> PPi + Thiamine phosphate | cytosol | 2.5.1.3 | 1598_._276_._peg_._533 | -
ATP:4-methyl-5-(2-hydroxyethyl)-thiazole 2-phosphotransferase | ATP + 4-Methyl-5--2-hydroxyethyl-thiazole <=> ADP + H+ + 4-Methyl-5--2-phosphoethyl-thiazole | cytosol | 2.7.1.50 | 1598_._276_._peg_._536 | -
1-Deoxy-D-xylulose-5-phosphate pyruvate-lyase (carboxylating) | Pyruvate + H+ + Glyceraldehyde3-phosphate => CO2 + 1-deoxy-D-xylulose5-phosphate | cytosol | 2.2.1.7 | 1598_._276_._peg_._620 | -

Genes: 1598_._276_._peg_._533, 1598_._276_._peg_._284, 1598_._276_._peg_._534, 1598_._276_._peg_._535, 1598_._276_._peg_._398, 1598_._276_._peg_._519, 1598_._276_._peg_._620, 1598_._276_._peg_._536, 1598_._276_._peg_._667

Subsystem: Thiamine metabolism